Glycine, serine and threonine metabolism in Leptospira interrogans serovar Copenhageni str. Fiocruz L1-130
Subsystem of 267671.5 (emmamglass/PATHGENN), a genome-scale metabolic model of Leptospira interrogans serovar Copenhageni str. Fiocruz L1-130. It holds 19 reactions and 26 genes.
The model file names no subsystems; reactions are grouped by the subsystem or pathway that their identifiers have in BiGG, VMH, KEGG or MetaCyc, so a group may be only a fragment of its pathway.
The model names genes by KEGG entries, such as fat:DVK85_06060. These are probably homologs, not this organism's own genes.

reaction | equation | compartment | EC | gene rule | PMID
Phosphoglycerate Dehydrogenase | 3-Phosphoglycerate + NAD ⇌ 3-Phosphonooxypyruvate + NADH + H+ | cytosol | 1.1.1.95 | fat:DVK85_06060 or lis:LIL_12111 or lil:LA_1629 | -
3Php Transaminase | phosphoserine + 2-Oxoglutarate ⇌ L-Glutamate + 3-Phosphonooxypyruvate | cytosol | 2.6.1.52 | lil:LA_0366 | -
R09800 | Ectoine + H2O ⇌ (2S)-2-acetamido-4-aminobutanoate | cytosol | 3.5.4.44 | htq:FRZ44_08400 | -
Aspartate Kinase | ATP + L-Aspartate ⇌ 4-Phospho-L-aspartate + ADP | cytosol | 2.7.2.4 | lil:LA_0693 | -
Aspartate-Semialdehyde Dehydrogenase | NADPH + H+ + 4-Phospho-L-aspartate ⇌ NADP + Phosphate + L-Aspartate4-semialdehyde | cytosol | 1.2.1.11 | kci:CKCE_0405 or lic:LIC_20266 | -
Homoserine Dehydrogenase | NAD + L-Homoserine ⇌ L-Aspartate4-semialdehyde + NADH + H+ | cytosol | 1.1.1.3 | lic:LIC_10571 | -
Homoserine Dehydrogenase | NADP + L-Homoserine ⇌ NADPH + H+ + L-Aspartate4-semialdehyde | cytosol | 1.1.1.3 | lic:LIC_10571 | -
ATP:L-homoserine O-phosphotransferase | ATP + L-Homoserine → ADP + H+ + O-Phospho-L-homoserine | cytosol | 2.7.1.39 | lic:LIC_11786 | -
O-Phospho-L-homoserine phospho-lyase (adding water) | O-Phospho-L-homoserine + H2O → L-Threonine + Phosphate | cytosol | 4.2.3.1, 4.2.99.2 | lil:LA_3747 or camp:CFT03427_1061 | -
Aminoacetone:Oxygen Oxidoreductase(Deaminating) | Aminoacetone + H2O + O2 → NH3 + H2O2 + 2-Oxopropanal | cytosol | 1.4.3.21, 1.4.3.4 | grs:C7S20_17155 or cthe:Chro_2389 | -
L-O-Phosphoserine phosphohydrolase | H2O + phosphoserine → Phosphate + L-Serine | cytosol | 3.1.3.3 | lil:LA_2145 | -
Cdp-Diacylglycerol:L-Serine 3-Phosphatidyltransferase | L-Serine + CDP-diacylglycerol ⇌ CMP + ps_BS + H+ | cytosol | 2.7.8.8 | lil:LA_1451 | -
5,10-Methylenetetrahydrofolate:glycine hydroxymethyltransferase | L-Serine + Tetrahydrofolate ⇌ H2O + Glycine + 5-10-Methylenetetrahydrofolate | cytosol | 2.1.2.1 | lil:LA_1409 | -
Glycine-Cleavage Complex (Lipoylprotein), Mitochondrial | Glycine + H+ + Lipoylprotein ⇌ CO2 + S-Aminomethyldihydrolipoylprotein | cytosol | 1.4.4.2 | lic:LIC_10309 | -
S-Aminomethyldihydrolipoylprotein:(6S)-Tetrahydrofolate Aminomethyltransferase (Ammonia-Forming) | S-Aminomethyldihydrolipoylprotein + Tetrahydrofolate ⇌ NH3 + 5-10-Methylenetetrahydrofolate + Dihydrolipolprotein | cytosol | 2.1.2.10 | lil:LA_0362 | -
dihydrolipoylprotein:NAD+ oxidoreductase | Dihydrolipolprotein + NAD ⇌ Lipoylprotein + NADH + H+ | cytosol | 1.8.1.4 | lic:LIC_11803 or lic:LIC_12475 or lic:LIC_11159 | -
Tryptophan Synthase | L-Serine + Indoleglycerol phosphate ⇌ H2O + L-Tryptophan + Glyceraldehyde3-phosphate | cytosol | 4.2.1.20 | lil:LA_3289 or lil:LA_3288 | -
Creatine amidinohydrolase | Creatine + H2O → Urea + Sarcosine | cytosol | 3.5.3.3 | djj:COP05_06865 | -
choline,reduced-ferredoxin:oxygen oxidoreductase | O2 + 2 H+ + Choline + 2 Reducedferredoxin ⇌ Betaine aldehyde + 2 H2O + 2 Oxidizedferredoxin | cytosol | 1.14.15.7 | lie:LIF_A0904 | -

Genes: lil:LA_1451, lic:LIC_11803, lic:LIC_12475, lic:LIC_11159, fat:DVK85_06060, lis:LIL_12111, lil:LA_1629, htq:FRZ44_08400, lil:LA_0366, lil:LA_0362, lil:LA_1409, lil:LA_0693, lil:LA_3747, camp:CFT03427_1061, lil:LA_3289, lil:LA_3288, lic:LIC_10571, lic:LIC_11786, grs:C7S20_17155, cthe:Chro_2389, kci:CKCE_0405, lic:LIC_20266, lil:LA_2145, djj:COP05_06865, lic:LIC_10309, lie:LIF_A0904